SRR9206088.asm1 (Gibbons-Lab/2021_microbiome_course_data): Histidine metabolism
Organism: an organism or community that the file does not name
21 reactions and 15 genes.
The model file names no subsystems; reactions are grouped by the subsystem or pathway that their identifiers have in BiGG, VMH, KEGG or MetaCyc, so a group may be only a fragment of its pathway.

1. Allantoate amidinohydrolase  reversible (ALLTAHr), EC 3.5.3.4
   Allantoate + H2O <=> (-)-Ureidoglycolate + Urea  (cytosol)

2. N-Formyl-L-glutamate amidohydrolase (NFORGLUAH), EC 3.5.1.68
   N-Formyl-L-glutamate + H2O => Formate + L-Glutamate + H+  (cytosol)

3. Histidinol-phosphate transaminase (HSTPT), EC 2.6.1.9
   L-Glutamate + 3-(Imidazol-4-yl)-2-oxopropyl phosphate => 2-Oxoglutarate + L-Histidinol phosphate  (cytosol)
   Genes: k141_44_30

4. Histidinol-phosphatase (HISTP), EC 3.1.3.15
   H2O + L-Histidinol phosphate => L-Histidinol + Phosphate  (cytosol)
   Genes: k141_44_31 or k141_62_19

5. Histidinol dehydrogenase, cytosol (HDH), EC 1.1.1.23
   H2O + L-Histidinol + 2 NAD+ => 3 H+ + L-Histidine + 2 NADH  (cytosol)
   Genes: k141_44_29

6. Histidase r (HISDr), EC 4.3.1.3
   L-Histidine => Ammonium + Urocanate  (cytosol)
   Genes: k141_58_15

7. Urocanase (URCN), EC 4.2.1.49
   H2O + Urocanate => 4-Imidazolone-5-propanoate  (cytosol)
   Genes: k141_58_14

8. 4 Imidazolone 5 propanoate propionase (4IZ5PPH)
   4-Imidazolone-5-propanoate + H2O => N-Formimino-L-glutamate  (cytosol)
   Genes: k141_58_16

9. N Formimino L glutamate formiminohydrolase (NFLGLNH)
   H2O + N-Formimino-L-glutamate => Formamide + L-Glutamate  (cytosol)

10. Imidazolonepropionase (IZPN), EC 3.5.2.7
   4-Imidazolone-5-propanoate + H2O => N-Formimidoyl-L-glutamate  (cytosol)
   Genes: k141_58_16

11. Formimidoyltransferase cyclodeaminase (GluForTx), EC 2.1.2.5, 4.3.1.4
   N-Formimidoyl-L-glutamate + 5,6,7,8-Tetrahydrofolate => 5-Formiminotetrahydrofolate + L-Glutamate  (cytosol)
   Genes: k141_58_13

12. Histidinol dehydrogenase (HISTD), EC 1.1.1.23
   H2O + L-Histidinol + 2 NAD+ => 3 H+ + L-Histidine + 2 NADH  (cytosol)
   Genes: k141_44_29

13. Histidinol dehydrogenase step (Histidinal forming) (HISTDa)
   L-Histidinol + NAD+ <=> H+ + L-histidinal + NADH  (cytosol)
   Genes: k141_44_29

14. Histidinol dehydrogenase (histidine forming) (HISTDb)
   H2O + L-histidinal + NAD+ => 2 H+ + L-Histidine + NADH  (cytosol)
   Genes: k141_44_29

15. Phosphoribosylpyrophosphate synthetase (PRPPS), EC 2.7.6.1
   ATP + Alpha-D-Ribose 5-phosphate <=> AMP + H+ + 5-Phospho-alpha-D-ribose 1-diphosphate  (cytosol)
   Genes: k141_44_235

16. ATP phosphoribosyltransferase (ATPPRT), EC 2.4.2.17
   ATP + 5-Phospho-alpha-D-ribose 1-diphosphate => Diphosphate + 1-(5-Phosphoribosyl)-ATP  (cytosol)
   Genes: k141_44_28

17. Phosphoribosyl-ATP pyrophosphatase (PRATPP), EC 3.6.1.31
   H2O + 1-(5-Phosphoribosyl)-ATP => H+ + Diphosphate + 1-(5-Phosphoribosyl)-AMP  (cytosol)
   Genes: k141_44_29 or k141_44_35 or k141_62_63

18. Phosphoribosyl-AMP cyclohydrolase (PRAMPC), EC 3.5.4.19
   H2O + 1-(5-Phosphoribosyl)-AMP => 1-(5-Phosphoribosyl)-5-[(5-phosphoribosylamino)methylideneamino]imidazole-4-carboxamide  (cytosol)
   Genes: k141_44_29 or k141_44_35

19. 1-(5-phosphoribosyl)-5-[(5-phosphoribosylamino)methylideneamino)imidazole-4-carboxamide isomerase (PRMICI), EC 5.3.1.16
   1-(5-Phosphoribosyl)-5-[(5-phosphoribosylamino)methylideneamino]imidazole-4-carboxamide <=> 5-[(5-phospho-1-deoxyribulos-1-ylamino)methylideneamino]-1-(5-phosphoribosyl)imidazole-4-carboxamide  (cytosol)
   Genes: k141_44_33 or k141_44_34

20. Imidazole-glycerol-3-phosphate synthase (IG3PS), EC 2.4.2.-, 4.1.3.-
   L-Glutamine + 5-[(5-phospho-1-deoxyribulos-1-ylamino)methylideneamino]-1-(5-phosphoribosyl)imidazole-4-carboxamide => 5-Amino-1-(5-Phospho-D-ribosyl)imidazole-4-carboxamide + D-erythro-1-(Imidazol-4-yl)glycerol 3-phosphate + L-Glutamate + H+  (cytosol)
   Genes: k141_44_32 or k141_44_34 or (k141_44_32 and k141_44_34)

21. Imidazoleglycerol-phosphate dehydratase (IGPDH), EC 4.2.1.19
   D-erythro-1-(Imidazol-4-yl)glycerol 3-phosphate => H2O + 3-(Imidazol-4-yl)-2-oxopropyl phosphate  (cytosol)
   Genes: k141_44_31